Cardiolipin Biosynthesis CL(18:4(6Z,9Z,12Z,15Z)/16:0/20:5(5Z,8Z,11Z,14Z,17Z)/18:2(9Z,12Z)) (SMP0219189)

Organism: Homo sapiens
Category: Metabolic

Reactions among these elements
1. Dihydroxyacetone phosphate + NADH => Glycerol 3-phosphate + NAD; catalyst: Glycerol-3-phosphate dehydrogenase [NAD(+)], cytoplasmic (GPD1)
2. Stearidonoyl-CoA + Glycerol 3-phosphate => Coenzyme A + LysoPA(18:4(6Z,9Z,12Z,15Z)/0:0); catalyst: Glycerol-3-phosphate acyltransferase (GPAM)

Proteins
Glycerol-3-phosphate dehydrogenase [NAD(+)], cytoplasmic (GPD1, P21695); 1-Acyl-sn-glycerol-3-phosphate acyltransferase epsilon (AGPAT5, Q9NUQ2); Phosphatidate cytidylyltransferase 2 (CDS2, O95674); CDP-diacylglycerol--glycerol-3-phosphate 3-phosphatidyltransferase, mitochondrial (PGS1, Q32NB8); Phosphatidylglycerophosphatase and protein-tyrosine phosphatase 1 (PTPMT1, Q8WUK0); Cardiolipin synthase (CRLS1, Q9UJA2); Glycerol-3-phosphate acyltransferase

Genes in the diagram
GPAM

Metabolites
Coenzyme A; Cytidine monophosphate; Cytidine triphosphate; Dihydroxyacetone phosphate; Glycerol 3-phosphate; Hydrogen Ion; LysoPA(18:4(6Z,9Z,12Z,15Z)/0:0); NAD; NADH; PA(18:4(6Z,9Z,12Z,15Z)/16:0); PG(16:0/16:0); Phosphate; Pyrophosphate; Stearidonoyl-CoA; Water

Summary
Cardiolipin (CL) is an important component of the inner mitochondrial membrane where it constitutes about 20% of the total lipid composition. It is essential for the optimal function of numerous enzymes that are involved in mitochondrial energy metabolism (Wikipedia). Cardiolipin biosynthesis occurs mainly in the mitochondria, but there also exists an alternative synthesis route for CDP-diacylglycerol that takes place in the endoplasmic reticulum. This second route may supplement this pathway. All membrane-localized enzymes are coloured dark green in the image. First, dihydroxyacetone phosphate (or glycerone phosphate) from glycolysis is used by the cytosolic enzyme glycerol-3-phosphate dehydrogenase [NAD(+)] to synthesize sn-glycerol 3-phosphate. Second, the mitochondrial outer membrane enzyme glycerol-3-phosphate acyltransferase esterifies an acyl-group to the sn-1 position of sn-glycerol 3-phosphate to form 1-acyl-sn-glycerol 3-phosphate (lysophosphatidic acid or LPA). Third, the enzyme 1-acyl-sn-glycerol-3-phosphate acyltransferase converts LPA into phosphatidic acid (PA or 1,2-diacyl-sn-glycerol 3-phosphate) by esterifying an acyl-group to the sn-2 position of the glycerol backbone. PA is then transferred to the inner mitochondrial membrane to continue cardiolipin synthesis. Fourth, magnesium-dependent phosphatidate cytidylyltransferase catalyzes the conversion of PA into CDP-diacylglycerol. Fifth, CDP-diacylglycerol--glycerol-3-phosphate 3-phosphatidyltransferase synthesizes phosphatidylglycerophosphate (PGP). Sixth, phosphatidylglycerophosphatase and protein-tyrosine phosphatase dephosphorylates PGP to form phosphatidylglycerol (PG). Last, cardiolipin synthase catalyzes the synthesis of cardiolipin by transferring a phosphatidyl group from a second CDP-diacylglycerol to PG. It requires a divalent metal cation cofactor.

References
PMID 16678169, PMID 21173190, PMID 22409430, PMID 18238778, PMID 16460752, PMID 24549054, PMID 7772607, PMID 14702039, PMID 17974005